Nitrotoluene degradation - Bacillus cereus ATCC 10987
KEGG pathway bca00633
Organism: Bacillus cereus ATCC 10987 (Prokaryotes > Bacteria > Bacilli > Bacillus)
Projected from a reference pathway through KEGG orthologs, so not all of it need apply to this organism.
Class: Metabolism > Xenobiotics biodegradation and metabolism

Reactions
* Trinitrotoluene => 4-Hydroxylamino-2,6-dinitrotoluene. Trinitrotoluene + 2 NADPH + 2 H+ <=> 4-Hydroxylamino-2,6-dinitrotoluene + 2 NADP+ + H2O (R08014, EC 1.-.-.-). Catalysed by N-ethylmaleimide reductase: BCE_3675.
* Trinitrotoluene => 4-Hydroxylamino-2,6-dinitrotoluene. Trinitrotoluene + 2 NADH + 2 H+ <=> 4-Hydroxylamino-2,6-dinitrotoluene + 2 NAD+ + H2O (R08017, EC 1.-.-.-). Catalysed by N-ethylmaleimide reductase: BCE_3675.
* Trinitrotoluene => 2-Hydroxylamino-4,6-dinitrotoluene. Trinitrotoluene + 2 NADH + 2 H+ <=> 2-Hydroxylamino-4,6-dinitrotoluene + 2 NAD+ + H2O (R08042, EC 1.-.-.-). Catalysed by N-ethylmaleimide reductase: BCE_3675.
